One subsystem of Path2Models BMID000000142243, a genome-scale metabolic model of Desulfitobacterium dichloroeliminans (strain LMG P-21439 / DCA1): 8 reactions and 8 genes.
The model assigns no subsystems; reactions are grouped by the KEGG pathway of their KEGG reaction, so a group may be only a fragment of its pathway. Arrows are two-way because the pipeline did not curate directions.

- H(+) + 3-phospho-D-glycerate + ADP <-> D-glycerate + ATP in the intracellular. ATP:(R)-glycerate 3-phosphotransferase (EC 2.7.1.31), encoded by Desdi_2291.
- H(+) + UDP + 3-D-Glucosyl-1,2-diacylglycerol <-> UDP-D-glucose(2-) + 1,2-diacyl-sn-glycerol in the intracellular. UDPglucose:1,2-diacylglycerol 3-D-glucosyltransferase (EC 2.4.1.157), encoded by Desdi_0541 or Desdi_3085.
- H(+) + a 1,2-diacylglycerol-3-phosphate + ADP <-> ATP + 1,2-diacyl-sn-glycerol in the intracellular. ATP:1,2-diacylglycerol 3-phosphotransferase (EC 2.7.1.107), encoded by Desdi_2991.
- 1,2-diacyl-sn-glycerol + phosphate <-> a 1,2-diacylglycerol-3-phosphate + H2O in the intracellular. 1,2-diacyl-sn-glycerol 3-phosphate phosphohydrolase (EC 3.1.3.4, 3.1.3.81), encoded by Desdi_2991.
- a 1,2-diacylglycerol-3-phosphate + CoA <-> 1-acyl-sn-glycerol 3-phosphate + acyl-CoA in the intracellular. acyl-CoA:1-acyl-sn-glycerol-3-phosphate 2-O-acyltransferase (EC 2.3.1.51), encoded by Desdi_2341.
- CoA + 1-acyl-sn-glycerol 3-phosphate <-> acyl-CoA + sn-glycerol 3-phosphate(2-) in the intracellular. acyl-CoA:sn-glycerol-3-phosphate 1-O-acyltransferase (EC 2.3.1.15), encoded by Desdi_2335 or Desdi_2682.
- H(+) + sn-glycerol 3-phosphate(2-) + ADP <-> ATP + alditol in the intracellular. ATP:glycerol 3-phosphotransferase (EC 2.7.1.30), encoded by Desdi_3354.
- H2O + sn-glycerol 3-phosphate(2-) <-> alditol + phosphate in the intracellular. sn-glycerol-3-phosphate phosphohydrolase (EC 3.1.3.21), encoded by Desdi_3354.

Subsystem: Glycerolipid metabolism